Fatty Acid Oxidation (Myristate) (SMP0375302)

Organism: Escherichia coli IAI39
Category: Metabolite Pathway / Metabolic
Propagated by homology from SMP0001037

Summary
Fatty acid oxidation is also known as beta-oxidation. Fatty acids are an important energy source because they are anhydrous and can be reduced. Fatty acids are good sources of energy as they yield more energy than carbohydrates. The fatty acid oxidation pathway degrades fatty acids into acetyl-CoA under anaerobic and aerobic conditions. Enzymes of this pathway can process short and long chain fatty acids. The first step in the pathway is the conversion of acyl-CoA to enoyl-CoA. The pathway continues in a cycle, each turn removing two carbon atoms from the input acyl-CoA to produce acetyl-CoA. Each turn also produces NADH.

References
PMID 9748275, PMID 9097039, PMID 9278503, PMID 16738553, PMID 9205837, PMID 2191949, PMID 2204034, PMID 1699931, PMID 19165319